KBase model GCF_000242335.1: Propanoate metabolism
Organism: Prevotella dentalis DSM 3688
4 reactions and 4 genes.
The model file names no subsystems; reactions are grouped by the subsystem or pathway that their identifiers have in BiGG, VMH, KEGG or MetaCyc, so a group may be only a fragment of its pathway.

- H+ + D-methylmalonyl-CoA → CO2 + Propionyl-CoA in the cytosol. (S)-methylmalonyl-CoA carboxy-lyase (propanoyl-CoA-forming) (EC 4.1.1.41, 4.1.1.94, 7.2.4.3), encoded by PREDE_RS07540.
- CoA + 2-Oxobutyrate ⇌ Formate + Propionyl-CoA in the cytosol. propanoyl-CoA:formate C-propanoyltransferase (EC 2.3.1.-, 2.3.1.54), encoded by PREDE_RS10005.
- Phosphate + Propionyl-CoA ⇌ CoA + Propionyl phosphate in the cytosol. propanoyl-CoA:phosphate propanoyltransferase (EC 2.3.1.-, 2.3.1.222, 2.3.1.8), encoded by PREDE_RS00675.
- ATP + Propionate ⇌ ADP + Propionyl phosphate in the cytosol. ATP:propanoate phosphotransferase (EC 2.7.2.1, 2.7.2.15), encoded by PREDE_RS00680.